1111729.3 (emmamglass/ProbioticsAndWomensHealth): Nitrotoluene degradation
Organism: Corynebacterium sputi DSM 45148
3 reactions and 1 gene.
The model file names no subsystems; reactions are grouped by the subsystem or pathway that their identifiers have in BiGG, VMH, KEGG or MetaCyc, so a group may be only a fragment of its pathway.
The model names genes by KEGG entries, such as csph:CSPHI_07445. These are probably homologs, not this organism's own genes.

- Trinitrotoluene + 2 NADPH + 2 H+ <-> 4-Hydroxylamino-2,6-dinitrotoluene + H2O + 2 NADP in the cytosol. rxn07804 (EC 1.-.-.-), encoded by csph:CSPHI_07445.
- 2 NADH + 2 H+ + Trinitrotoluene <-> H2O + 2 NAD + 4-Hydroxylamino-2,6-dinitrotoluene in the cytosol. rxn07807 (EC 1.-.-.-), encoded by csph:CSPHI_07445.
- 2 NADH + 2 H+ + Trinitrotoluene <-> 2-Hydroxylamino-4,6-dinitrotoluene + H2O + 2 NAD in the cytosol. rxn07832 (EC 1.-.-.-), encoded by csph:CSPHI_07445.